One subsystem of EMBL GEMs Eremococcus coleocola DSM 15696, a genome-scale metabolic model of Eremococcus coleocola DSM 15696: 3 reactions and 3 genes.
The model file names no subsystems; reactions are grouped by the subsystem or pathway that their identifiers have in BiGG, VMH, KEGG or MetaCyc, so a group may be only a fragment of its pathway.

1. Alcohol dehydrogenase  glycerol  NADP, EC 1.1.1.72
   D-Glyceraldehyde + H+ + NADPH -> Glycerol + NADP+  (cytosol)
   Genes: WP_028125644.1

2. Dihydroxyacetone kinase, EC 2.7.1.29
   ATP + Dihydroxyacetone -> ADP + Dihydroxyacetone phosphate + H+  (cytosol)
   Genes: WP_028124768.1

3. D-Glyceraldehyde dehydrogenase, EC 1.2.1.3
   D-Glyceraldehyde + H2O + NAD+ -> (R)-Glycerate + 2 H+ + NADH  (cytosol)
   Genes: WP_034907637.1

Genes: WP_028125644.1, WP_028124768.1, WP_034907637.1

Subsystem: Glycerolipid metabolism